androstenedione degradation in an organism or community that the file does not name
Subsystem of TRUNC_070 (petemeng/metagenomics-best-practices), a genome-scale metabolic model of an organism or community that the file does not name. It holds 38 reactions and 3 genes.

1. Succinyl-CoA:acetyl-CoA C-acyltransferase, EC 2.3.1.16, 2.3.1.9
   CoA + 3-Oxoadipyl-CoA -> Acetyl-CoA + Succinyl-CoA  (cytosol)
   Genes: TRUNC_070__k141_18579_16 or TRUNC_070__k141_56029_11

2. acetyl-CoA:propanoyl-CoA 2-C-acetyltransferase, EC 2.3.1.16, 2.3.1.9
   Acetyl-CoA + Propionyl-CoA <-> CoA + 2-Methylacetoacetyl-CoA  (cytosol)
   Genes: TRUNC_070__k141_18579_16 or TRUNC_070__k141_56029_11

3. butanoyl-CoA:acetyl-CoA C-butanoyltransferase, EC 2.3.1.16, 2.3.1.9
   Acetyl-CoA + Butyryl-CoA <-> CoA + 3-Oxohexanoyl-CoA  (cytosol)
   Genes: TRUNC_070__k141_18579_16 or TRUNC_070__k141_56029_11

4. (S)-Hydroxyhexanoyl-CoA:NAD+ oxidoreductase, EC 1.1.1.35
   NAD + (S)-Hydroxyhexanoyl-CoA <-> H+ + NADH + 3-Oxohexanoyl-CoA  (cytosol)
   Genes: TRUNC_070__k141_18579_15

5. Octanoyl-CoA:acetyl-CoA C-acyltransferase, EC 2.3.1.16, 2.3.1.9
   Acetyl-CoA + Octanoyl-CoA <-> CoA + 3-Oxodecanoyl-CoA  (cytosol)
   Genes: TRUNC_070__k141_18579_16 or TRUNC_070__k141_56029_11

6. (S)-Hydroxydecanoyl-CoA:NAD+ oxidoreductase, EC 1.1.1.35
   NAD + (S)-Hydroxydecanoyl-CoA <-> H+ + NADH + 3-Oxodecanoyl-CoA  (cytosol)
   Genes: TRUNC_070__k141_18579_15

7. myristoyl-CoA:acetylCoA C-myristoyltransferase, EC 2.3.1.16, 2.3.1.9
   Acetyl-CoA + Myristoyl-CoA <-> CoA + 3-Oxopalmitoyl-CoA  (cytosol)
   Genes: TRUNC_070__k141_18579_16 or TRUNC_070__k141_56029_11

8. (S)-3-Hydroxyhexadecanoyl-CoA:NAD+ oxidoreductase, EC 1.1.1.35
   NAD + (S)-3-Hydroxyhexadecanoyl-CoA <-> H+ + NADH + 3-Oxopalmitoyl-CoA  (cytosol)
   Genes: TRUNC_070__k141_18579_15

9. Decanoyl-CoA:acetyl-CoA C-acyltransferase, EC 2.3.1.16, 2.3.1.9
   Acetyl-CoA + Decanoyl-CoA <-> CoA + 3-Oxododecanoyl-CoA  (cytosol)
   Genes: TRUNC_070__k141_18579_16 or TRUNC_070__k141_56029_11

10. (S)-3-Hydroxydodecanoyl-CoA:NAD+ oxidoreductase, EC 1.1.1.35
   NAD + (S)-3-Hydroxydodecanoyl-CoA <-> H+ + NADH + 3-Oxododecanoyl-CoA  (cytosol)
   Genes: TRUNC_070__k141_18579_15

11. Hexanoyl-CoA:acetyl-CoA C-acyltransferase, EC 2.3.1.16, 2.3.1.9
   Acetyl-CoA + Hexanoyl-CoA <-> CoA + 3-Oxooctanoyl-CoA  (cytosol)
   Genes: TRUNC_070__k141_18579_16 or TRUNC_070__k141_56029_11

12. (S)-Hydroxyoctanoyl-CoA:NAD+ oxidoreductase, EC 1.1.1.35
   NAD + (S)-Hydroxyoctanoyl-CoA <-> H+ + NADH + 3-Oxooctanoyl-CoA  (cytosol)
   Genes: TRUNC_070__k141_18579_15

13. rxn03796, EC 2.3.1.16, 2.3.1.9
   CoA + Benzoyl acetyl-CoA <-> H+ + Acetyl-CoA + Benzoyl-CoA  (cytosol)
   Genes: TRUNC_070__k141_18579_16 or TRUNC_070__k141_56029_11

14. Acyl-CoA:acetyl-CoA C-acyltransferase, EC 2.3.1.16, 2.3.1.9
   Acetyl-CoA + Acyl-CoA <-> CoA + 3-Oxoacyl-CoA  (cytosol)
   Genes: TRUNC_070__k141_18579_16 or TRUNC_070__k141_56029_11

15. (3S)-3-Hydroxyacyl-CoA:NAD+ oxidoreductase, EC 1.1.1.35
   NAD + (S)-3-Hydroxyacyl-CoA <-> H+ + NADH + 3-Oxoacyl-CoA  (cytosol)
   Genes: TRUNC_070__k141_18579_15

16. Lauroyl-CoA:acetyl-CoA C-acyltransferase, EC 2.3.1.16, 2.3.1.9
   Acetyl-CoA + Lauroyl-CoA <-> CoA + 3-Oxotetradecanoyl-CoA  (cytosol)
   Genes: TRUNC_070__k141_18579_16 or TRUNC_070__k141_56029_11

17. (S)-3-Hydroxytetradecanoyl-CoA:NAD+ oxidoreductase, EC 1.1.1.35
   H+ + NADH + 3-Oxotetradecanoyl-CoA -> NAD + (S)-3-Hydroxytetradecanoyl-CoA  (cytosol)
   Genes: TRUNC_070__k141_18579_15

18. rxn07681, EC 2.3.1.16, 2.3.1.9
   Acetyl-CoA + OPC6-CoA <-> CoA + 3-Oxo-OPC8-CoA  (cytosol)
   Genes: TRUNC_070__k141_18579_16 or TRUNC_070__k141_56029_11

19. rxn07680, EC 1.1.1.35
   NAD + 3-Hydroxy-OPC8-CoA <-> H+ + NADH + 3-Oxo-OPC8-CoA  (cytosol)
   Genes: TRUNC_070__k141_18579_15

20. rxn07685, EC 2.3.1.16, 2.3.1.9
   Acetyl-CoA + OPC4-CoA <-> CoA + 3-Oxo-OPC6-CoA  (cytosol)
   Genes: TRUNC_070__k141_18579_16 or TRUNC_070__k141_56029_11

21. rxn07684, EC 1.1.1.35
   NAD + 3-Hydroxy-OPC6-CoA <-> H+ + NADH + 3-Oxo-OPC6-CoA  (cytosol)
   Genes: TRUNC_070__k141_18579_15

22. rxn07689, EC 2.3.1.16, 2.3.1.9
   Acetyl-CoA + (+)-7-Isojasmonic acid CoA <-> CoA + 3-Oxo-OPC4-CoA  (cytosol)
   Genes: TRUNC_070__k141_18579_16 or TRUNC_070__k141_56029_11

23. rxn07688, EC 1.1.1.35
   NAD + 3-Hydroxy-OPC4-CoA <-> H+ + NADH + 3-Oxo-OPC4-CoA  (cytosol)
   Genes: TRUNC_070__k141_18579_15

24. rxn07727, EC 2.3.1.16, 2.3.1.9
   Acetyl-CoA + (4Z,7Z,10Z,13Z,16Z,19Z)-Docosahexaenoyl-CoA <-> CoA + (6Z,9Z,12Z,15Z,18Z,21Z)-3-Oxotetracosahexa-6,9,12,15,18,21-enoyl-CoA  (cytosol)
   Genes: TRUNC_070__k141_18579_16 or TRUNC_070__k141_56029_11

25. rxn07743, EC 2.3.1.16, 2.3.1.9
   Acetyl-CoA + (4Z,7Z,10Z,13Z,16Z)-Docosapentaenoyl-CoA <-> CoA + (6Z,9Z,12Z,15Z,18Z)-3-Oxotetracosapenta-6,9,12,15,18-enoyl-CoA  (cytosol)
   Genes: TRUNC_070__k141_18579_16 or TRUNC_070__k141_56029_11

26. 7-methyl-3-oxo-6-octenoyl-CoA:acetyl-CoA C-acyltransferase, EC 2.3.1.16, 2.3.1.9
   CoA + 7-Methyl-3-oxo-6-octenoyl-CoA <-> Acetyl-CoA + 5-Methylhex-4-enoyl-CoA  (cytosol)
   Genes: TRUNC_070__k141_18579_16 or TRUNC_070__k141_56029_11

27. 3-methylcrotonyl-CoA:acetyl-CoA C-acyltransferase, EC 2.3.1.16, 2.3.1.9
   CoA + 5-Methyl-3-oxo-4-hexenoyl-CoA <-> H+ + Acetyl-CoA + Dimethylacryloyl-CoA  (cytosol)
   Genes: TRUNC_070__k141_18579_16 or TRUNC_070__k141_56029_11

28. (S)-3-Hydroxybutanoyl-CoA:NAD+ oxidoreductase, EC 1.1.1.35
   NAD + (S)-3-Hydroxybutyryl-CoA <-> H+ + NADH + Acetoacetyl-CoA  (cytosol)
   Genes: TRUNC_070__k141_18579_15

29. 3alpha,7alpha,24-trihydroxy-5beta-cholestanoyl-CoA:NAD+ oxidoreductase, EC 1.1.1.35
   NAD + 3alpha,7alpha,24-Trihydroxy-5beta-cholestanoyl-CoA <-> H+ + NADH + 3alpha,7alpha-Dihydroxy-5beta-24-oxocholestanoyl-CoA  (cytosol)
   Genes: TRUNC_070__k141_18579_15

30. acetyl-CoA C-acyltransferase, putative / 3-ketoacyl-CoA thiolase, putative, EC 2.3.1.16, 2.3.1.9
   CoA + 3alpha,7alpha-Dihydroxy-5beta-24-oxocholestanoyl-CoA -> Propionyl-CoA + Chenodeoxyglycocholoyl-CoA  (cytosol)
   Genes: TRUNC_070__k141_18579_16 or TRUNC_070__k141_56029_11

31. 3alpha,7alpha,12alpha,24-tetrahydroxy-5beta-cholestanoyl-CoA:NAD+ oxidoreductase, EC 1.1.1.35
   NAD + 3alpha,7alpha,12alpha,24-Tetrahydroxy-5beta-cholestanoyl-CoA <-> H+ + NADH + 3alpha,7alpha,12alpha-Trihydroxy-5beta-24-oxocholestanoyl-CoA  (cytosol)
   Genes: TRUNC_070__k141_18579_15

32. 3alpha,7alpha,12alpha,24-tetrahydroxy-5beta-cholestanoyl-CoA:NAD+ oxidoreductase, EC 1.1.1.35
   NAD + (24R,25R)-3alpha,7alpha,12alpha,24-Tetrahydroxy-5beta-cholestan-26- oyl-CoA <-> H+ + NADH + 3alpha,7alpha,12alpha-Trihydroxy-5beta-24-oxocholestanoyl-CoA  (cytosol)
   Genes: TRUNC_070__k141_18579_15

33. (3S)-3-Hydroxyacyl-CoA:NAD+ oxidoreductase, EC 1.1.1.35
   NAD + (Hydroxymethylphenyl)succinyl-CoA <-> H+ + NADH + Benzoylsuccinyl-CoA  (cytosol)
   Genes: TRUNC_070__k141_18579_15

34. (S)-3-hydroxyacyl-CoA:NAD+ oxidoreductase, EC 1.1.1.35
   H+ + NADH + 3-Oxoadipyl-CoA -> NAD + (3S)-3-Hydroxyadipyl-CoA  (cytosol)
   Genes: TRUNC_070__k141_18579_15

35. 3-hydroxy-5-methylhex-4-enoyl-CoA:NAD+ oxidoreductase, EC 1.1.1.35
   NAD + 3-Hydroxy-5-methylhex-4-enoyl-CoA <-> H+ + NADH + 5-Methyl-3-oxo-4-hexenoyl-CoA  (cytosol)
   Genes: TRUNC_070__k141_18579_15

36. 3-hydroxyacyl-CoA dehydrogenase (3-oxooctadecanoyl-CoA), EC 1.1.1.35
   NAD + (S)-3-Hydroxyoctadecanoyl-CoA -> H+ + NADH + 3-Oxostearoyl-CoA  (cytosol)
   Genes: TRUNC_070__k141_18579_15

37. 3-ketoacyl-CoA thiolase, EC 2.3.1.16, 2.3.1.9
   CoA + 3-Oxostearoyl-CoA -> H+ + Acetyl-CoA + Palmitoyl-CoA  (cytosol)
   Genes: TRUNC_070__k141_18579_16 or TRUNC_070__k141_56029_11

38. 3-Hydroxy-2-methylpropanoate:NAD+ oxidoreductase, EC 1.1.1.35
   NAD + (2R)-3-hydroxy-2-methylpropanoate <-> H+ + NADH + (2S)-2-methyl-3-oxopropanoate  (cytosol)
   Genes: TRUNC_070__k141_18579_15

Genes: TRUNC_070__k141_18579_16, TRUNC_070__k141_56029_11, TRUNC_070__k141_18579_15